E_coli_IAI1 (behzadk/ParaGEM): Lipopolysaccharide Biosynthesis / Recycling
Organism: an organism or community that the file does not name
61 reactions and 54 genes.
The model file names no subsystems; reactions are grouped by the subsystem or pathway that their identifiers have in BiGG, VMH, KEGG or MetaCyc, so a group may be only a fragment of its pathway.

1. Enterobacterial common antigen transferase (flippase, cytoplasm to periplasm)
   Undecaprenyl-diphospho N-acetylglucosamine-N-acetylmannosaminuronate-N-acetamido-4,6-dideoxy-D-galactose [cytosol] => Undecaprenyl-diphospho N-acetylglucosamine-N-acetylmannosaminuronate-N-acetamido-4,6-dideoxy-D-galactose [periplasm]
   Genes: CAR00764_1

2. Enterobacterial common antigen polymerase (periplasm)
   2 Undecaprenyl-diphospho N-acetylglucosamine-N-acetylmannosaminuronate-N-acetamido-4,6-dideoxy-D-galactose => (enterobacterial common antigen)x2 undecaprenyl-diphosphate + H+ + Undecaprenyl diphosphate  (periplasm)
   Genes: CAR00757_1 and CAR00766_1

3. Enterobacterial common antigen polymerase (periplasm)
   (enterobacterial common antigen)x2 undecaprenyl-diphosphate + Undecaprenyl-diphospho N-acetylglucosamine-N-acetylmannosaminuronate-N-acetamido-4,6-dideoxy-D-galactose => (enterobacterial common antigen)x3 undecaprenyl-diphosphate + H+ + Undecaprenyl diphosphate  (periplasm)
   Genes: CAR00757_1 and CAR00766_1

4. Enterobacterial common antigen polymerase (periplasm)
   (enterobacterial common antigen)x3 undecaprenyl-diphosphate + Undecaprenyl-diphospho N-acetylglucosamine-N-acetylmannosaminuronate-N-acetamido-4,6-dideoxy-D-galactose => (enterobacterial common antigen)x4 undecaprenyl-diphosphate + H+ + Undecaprenyl diphosphate  (periplasm)
   Genes: CAR00757_1 and CAR00766_1

5. Enterobacterial common antigen (x4) O-antigen ligase (periplasm)
   Core oligosaccharide lipid A + (enterobacterial common antigen)x4 undecaprenyl-diphosphate => (enterobacterial common antigen)x4 core oligosaccharide lipid A + H+ + Undecaprenyl diphosphate  (periplasm)
   Genes: CAR00591_1

6. Enterobacterial common antigen (x4) core oligosaccharide lipid A transport via ABC system (periplasm to extracellular)
   ATP [cytosol] + H2O [cytosol] + (enterobacterial common antigen)x4 core oligosaccharide lipid A [periplasm] => ADP [cytosol] + H+ [cytosol] + Phosphate [cytosol] + (enterobacterial common antigen)x4 core oligosaccharide lipid A [extracellular space]
   Genes: CAR00161_1 and CAR00162_1 and CAR00163_1 and CAR01234_1 and CAR01235_1

7. Lipid A core kinase (periplasm)
   Core oligosaccharide lipid A + Undecaprenyl diphosphate => Core oligosaccharide lipid A diphosphate + Undecaprenyl phosphate  (periplasm)
   Genes: CAQ99101_1

8. Core oligosaccharide lipid A diphosphate transport via ABC system (periplasm to extracellular)
   ATP [cytosol] + H2O [cytosol] + Core oligosaccharide lipid A diphosphate [periplasm] => ADP [cytosol] + H+ [cytosol] + Phosphate [cytosol] + Core oligosaccharide lipid A diphosphate [extracellular space]
   Genes: CAR00161_1 and CAR00162_1 and CAR00163_1 and CAR01234_1 and CAR01235_1

9. Undecaprenyl phosphate transport (cytoplasm to periplasm)
   Undecaprenyl phosphate [periplasm] => Undecaprenyl phosphate [cytosol]

10. Undecaprenyl phosphate-L-Ara4FN transferase
   Undecaprenyl phosphate + Uridine 5''-diphospho-{beta}-4-deoxy-4-formamido-L-arabinose => Undecaprenyl phosphate-4-amino-4-formyl-L-arabinose + UDP  (cytosol)
   Genes: CAQ99173_1

11. Undecaprenyl phosphate-L-Ara4FN formylase
   H2O + Undecaprenyl phosphate-4-amino-4-formyl-L-arabinose => Formate + Undecaprenyl phosphate-4-amino-4-deoxy-L-arabinose  (cytosol)
   Genes: CAQ99175_1

12. Transport (cytoplasm to periplasm)
   Undecaprenyl phosphate-4-amino-4-deoxy-L-arabinose [cytosol] => Undecaprenyl phosphate-4-amino-4-deoxy-L-arabinose [periplasm]
   Genes: CAQ99177_1 and CAQ99178_1

13. 4-amino-4-deoxy-L-arabinotransferase (LPS lipid A modification, periplasmic face of membrane))
   Core oligosaccharide lipid A + Undecaprenyl phosphate-4-amino-4-deoxy-L-arabinose => 4-Amino-4-deoxy-L-arabinose modified core oligosaccharide lipid A + Undecaprenyl phosphate  (periplasm)
   Genes: CAQ99176_1

14. Arabinose modified core oligosaccharide lipid A transport via ABC system (periplasm to extracellular)
   ATP [cytosol] + H2O [cytosol] + 4-Amino-4-deoxy-L-arabinose modified core oligosaccharide lipid A [periplasm] => ADP [cytosol] + H+ [cytosol] + Phosphate [cytosol] + 4-Amino-4-deoxy-L-arabinose modified core oligosaccharide lipid A [extracellular space]
   Genes: CAR00161_1 and CAR00162_1 and CAR00163_1 and CAR01234_1 and CAR01235_1

15. KDO(2)-lipid IV A transport via ABC system (periplasm to extracellular)
   ATP [cytosol] + H2O [cytosol] + KDO(2)-lipid IV(A) [periplasm] => ADP [cytosol] + H+ [cytosol] + Phosphate [cytosol] + KDO(2)-lipid IV(A) [extracellular space]
   Genes: CAR00161_1 and CAR00162_1 and CAR00163_1 and CAR01234_1 and CAR01235_1

16. 3-deoxy -D-manno-octulosonic -acid 8-phosphate synthase, EC 2.5.1.55
   D-Arabinose 5-phosphate + H2O + Phosphoenolpyruvate => 3-Deoxy-D-manno-octulosonate 8-phosphate + Phosphate  (cytosol)
   Genes: CAQ98095_1

17. 3-deoxy-manno-octulosonate-8-phosphatase, EC 3.1.3.45
   H2O + 3-Deoxy-D-manno-octulosonate 8-phosphate => 3-Deoxy-D-manno-2-octulosonate + Phosphate  (cytosol)
   Genes: CAR00160_1

18. 3-deoxy-manno-octulosonate cytidylyltransferase, EC 2.7.7.38
   CTP + 3-Deoxy-D-manno-2-octulosonate => CMP-3-deoxy-D-manno-octulosonate + Diphosphate  (cytosol)
   Genes: CAQ97823_1

19. 3-deoxy-D-manno-octulosonic acid transferase, EC 2.4.99.12
   CMP-3-deoxy-D-manno-octulosonate + 2,3,2'3'-Tetrakis(beta-hydroxymyristoyl)-D-glucosaminyl-1,6-beta-D-glucosamine 1,4'-bisphosphate => CMP + H+ + KDO-lipid IV(A)  (cytosol)
   Genes: CAR00600_1

20. 3-deoxy-D-manno-octulosonic acid transferase, EC 2.4.99.13
   CMP-3-deoxy-D-manno-octulosonate + KDO-lipid IV(A) => CMP + H+ + KDO(2)-lipid IV(A)  (cytosol)
   Genes: CAR00600_1

21. Endotoxin Synthesis (lauroyl transferase), EC 2.3.1.241
   Dodecanoyl-ACP (n-C12:0ACP) + KDO(2)-lipid IV(A) => Acyl carrier protein + KDO(2)-lipid IV(A) with laurate  (cytosol)
   Genes: CAQ97953_1

22. UDP-N-acetylglucosamine acyltransferase, EC 2.3.1.129
   (R)-3-Hydroxytetradecanoyl-[acyl-carrier protein] + UDP-N-acetyl-D-glucosamine <=> Acyl carrier protein + UDP-3-O-(3-hydroxytetradecanoyl)-N-acetylglucosamine  (cytosol)
   Genes: CAQ97068_1 or (CAQ97068_1 and CAQ97993_1)

23. UDP-3-O-acetylglucosamine deacetylase, EC 3.5.1.108
   H2O + UDP-3-O-(3-hydroxytetradecanoyl)-N-acetylglucosamine => Acetate + UDP-3-O-(3-hydroxytetradecanoyl)-D-glucosamine  (cytosol)
   Genes: CAQ96985_1

24. UDP-3-O-(3-hydroxymyristoyl)glucosamine acyltransferase, EC 2.3.1.191
   (R)-3-Hydroxytetradecanoyl-[acyl-carrier protein] + UDP-3-O-(3-hydroxytetradecanoyl)-D-glucosamine => Acyl carrier protein + H+ + UDP-2,3-bis(3-hydroxytetradecanoyl)glucosamine  (cytosol)
   Genes: CAQ97066_1 or CAQ98789_1

25. Lipid A disaccaride synthase, EC 2.4.1.182
   2,3-Bis(3-hydroxytetradecanoyl)-beta-D-glucosaminyl 1-phosphate + UDP-2,3-bis(3-hydroxytetradecanoyl)glucosamine => H+ + Lipid A Disaccharide + UDP  (cytosol)
   Genes: CAQ97069_1

26. Tetraacyldisaccharide 4'kinase, EC 2.7.1.130
   ATP + Lipid A Disaccharide => ADP + H+ + 2,3,2'3'-Tetrakis(beta-hydroxymyristoyl)-D-glucosaminyl-1,6-beta-D-glucosamine 1,4'-bisphosphate  (cytosol)
   Genes: CAQ97820_1

27. UDP-sugar hydrolase, EC 3.6.1.54
   H2O + UDP-2,3-bis(3-hydroxytetradecanoyl)glucosamine => 2 H+ + 2,3-Bis(3-hydroxytetradecanoyl)-beta-D-glucosaminyl 1-phosphate + UMP  (cytosol)
   Genes: CAQ97355_1 or CAQ97398_1

28. Endotoxin Synthesis (myristoyl transferase), EC 2.3.1.243
   KDO(2)-lipid IV(A) with laurate + Myristoyl-ACP (n-C14:0ACP) => Acyl carrier protein + KDO(2)-lipid (A)  (cytosol)
   Genes: CAQ98795_1

29. Heptosyltransferase I (LPS core synthesis), EC 2.4
   ADP-L-glycero-D-manno-heptose + KDO(2)-lipid (A) => ADP + H+ + Heptosyl-kdo2-lipidA  (cytosol)
   Genes: CAR00590_1

30. Heptosyltransferase II (LPS core synthesis), EC 2
   ADP-L-glycero-D-manno-heptose + Heptosyl-kdo2-lipidA => ADP + H+ + Heptosyl-heptosyl-kdo2-lipidA  (cytosol)
   Genes: CAR00589_1

31. LPS heptose kinase I (LPS core synthesis)
   ATP + Heptosyl-heptosyl-kdo2-lipidA => ADP + H+ + Phospho-heptosyl-heptosyl-kdo2-lipidA  (cytosol)
   Genes: CAQ99159_1 or CAR00597_1

32. Heptosyltransferase III (LPS core synthesis)
   ADP-L-glycero-D-manno-heptose + Phospho-heptosyl-heptosyl-kdo2-lipidA => ADP + H+ + Heptosyl-phospho-heptosyl-heptosyl-kdo2-lipidA  (cytosol)
   Genes: CAR00599_1

33. LPS heptose kinase II (LPS core synthesis)
   ATP + Heptosyl-phospho-heptosyl-heptosyl-kdo2-lipidA => ADP + H+ + Phospho-heptosyl-phospho-heptosyl-heptosyl-kdo2-lipidA  (cytosol)
   Genes: CAR00594_1

34. 3-deoxy-D-manno-octulosonic acid transferase III (LPS core biosynthesis)
   CMP-3-deoxy-D-manno-octulosonate + Phospho-heptosyl-phospho-heptosyl-heptosyl-kdo2-lipidA => CMP + H+ + Kdo-phospho-heptosyl-phospho-heptosyl-heptosyl-kdo2-lipidA  (cytosol)

35. Rhamnosyltransferase I (LPS core biosynthesis)
   DTDP-L-rhamnose + Kdo-phospho-heptosyl-phospho-heptosyl-heptosyl-kdo2-lipidA => DTDP + H+ + Inner core oligosaccharide lipid A (E coli)  (cytosol)

36. Glucosyltransferase I (LPS core synthesis)
   Inner core oligosaccharide lipid A (E coli) + UDPglucose => Glucosyl-inner core oligosaccharide lipid A + H+ + UDP  (cytosol)
   Genes: CAR00598_1

37. Galactosyltransferase I (LPS core synthesis)
   Glucosyl-inner core oligosaccharide lipid A + UDPglucose => Galactosyl-glucosyl-inner core oligosaccharide lipid A + H+ + UDP  (cytosol)

38. Glucosyltransferase II (LPS core synthesis)
   Galactosyl-glucosyl-inner core oligosaccharide lipid A + UDPglucose => Glucosyl-galactosyl-glucosyl-inner core oligosaccharide lipid A + H+ + UDP  (cytosol)
   Genes: CAR00596_1

39. Glucosyltransferase III (LPS core synthesis)
   Glucosyl-galactosyl-glucosyl-inner core oligosaccharide lipid A + UDPglucose => Glucosyl-glucosyl-galactosyl-glucosyl-inner core oligosaccharide lipid A + H+ + UDP  (cytosol)
   Genes: CAQ99438_1 or CAR00593_1

40. Heptosyltransferase IV (LPS core synthesis), EC 2.4.1.56
   ADP-L-glycero-D-manno-heptose + Glucosyl-glucosyl-galactosyl-glucosyl-inner core oligosaccharide lipid A => ADP + Core oligosaccharide lipid A + H+  (cytosol)

41. Core oligosaccharide lipid A transport via ABC system (periplasm)
   ATP [cytosol] + Core oligosaccharide lipid A [cytosol] + H2O [cytosol] => ADP [cytosol] + H+ [cytosol] + Phosphate [cytosol] + Core oligosaccharide lipid A [periplasm]
   Genes: CAQ97324_1 or CAQ97819_1

42. Core oligosaccharide lipid A transport via ABC system (periplasm to extracellular)
   ATP [cytosol] + H2O [cytosol] + Core oligosaccharide lipid A [periplasm] => ADP [cytosol] + H+ [cytosol] + Phosphate [cytosol] + Core oligosaccharide lipid A [extracellular space]
   Genes: CAR00161_1 and CAR00162_1 and CAR00163_1 and CAR01234_1 and CAR01235_1

43. Core oligosaccharide lipid A:hexadecanoate transferase (n-C16:0) (extracellular membrane)
   Core oligosaccharide lipid A + H+ + Hexadecanoate (n-C16:0) => H2O + Hepta-acylated core oligosaccharide lipid A (E. coli)  (extracellular space)
   Genes: CAQ97476_1

44. Lipid A transport via ABC system (periplasm)
   ATP [cytosol] + H2O [cytosol] + KDO(2)-lipid (A) [cytosol] => ADP [cytosol] + H+ [cytosol] + Phosphate [cytosol] + KDO(2)-lipid (A) [periplasm]
   Genes: CAQ97324_1 or CAQ97819_1

45. Lipid A transport via ABC system (periplasm to extracellular)
   ATP [cytosol] + H2O [cytosol] + KDO(2)-lipid (A) [periplasm] => ADP [cytosol] + H+ [cytosol] + Phosphate [cytosol] + KDO(2)-lipid (A) [extracellular space]
   Genes: CAR00161_1 and CAR00162_1 and CAR00163_1 and CAR01234_1 and CAR01235_1

46. Lipid A:hexadecanoate transferase (n-C16:0) (extracellular membrane)
   H+ + Hexadecanoate (n-C16:0) + KDO(2)-lipid (A) => H2O + Hepta-acylated KDO(2)-lipid (A)  (extracellular space)
   Genes: CAQ97476_1

47. Phosphoethanolamine transferase (c-C16:1)
   KDO(2)-lipid (A) + Phosphatidylethanolamine (dihexadec-9enoyl, n-C16:1) => 1,2-Diacyl-sn-glycerol (dihexadec-9-enoyl, n-C16:1) + Phosphoethanolamine KDO(2)-lipid (A)  (periplasm)
   Genes: CAR00503_1 or CAR01089_1

48. Phosphoethanolamine lipid A transport via ABC system (periplasm to extracellular)
   ATP [cytosol] + H2O [cytosol] + Phosphoethanolamine KDO(2)-lipid (A) [periplasm] => ADP [cytosol] + H+ [cytosol] + Phosphate [cytosol] + Phosphoethanolamine KDO(2)-lipid (A) [extracellular space]
   Genes: CAR00161_1 and CAR00162_1 and CAR00163_1 and CAR01234_1 and CAR01235_1

49. Phosphoethanolamine transferase (c-C16:1)
   KDO(2)-lipid (A) + Phosphatidylethanolamine (dioctadec-11-enoyl, n-C18:1) => 1,2-Diacyl-sn-glycerol (dioctadec-11-enoyl, n-C18:1) + Phosphoethanolamine KDO(2)-lipid (A)  (periplasm)
   Genes: CAR00503_1 or CAR01089_1

50. Endotoxin Synthesis (palmitoleoyl ACP)
   Cis-hexadec-9-enoyl-[acyl-carrier protein] (n-C16:1) + KDO(2)-lipid IV(A) => Acyl carrier protein + KDO(2)-lipid IV(A) with palmitoleoyl  (cytosol)
   Genes: CAQ99286_1

51. Endotoxin Synthesis (myristoyl transferase)
   KDO(2)-lipid IV(A) with palmitoleoyl + Myristoyl-ACP (n-C14:0ACP) => Acyl carrier protein + Cold adapted KDO(2)-lipid (A)  (cytosol)
   Genes: CAQ98795_1

52. Lipid (cold) A transport via ABC system (periplasm)
   ATP [cytosol] + H2O [cytosol] + Cold adapted KDO(2)-lipid (A) [cytosol] => ADP [cytosol] + H+ [cytosol] + Phosphate [cytosol] + Cold adapted KDO(2)-lipid (A) [periplasm]
   Genes: CAQ97819_1

53. Cold lipid A transport via ABC system (periplasm to extracellular)
   ATP [cytosol] + H2O [cytosol] + Cold adapted KDO(2)-lipid (A) [periplasm] => ADP [cytosol] + H+ [cytosol] + Phosphate [cytosol] + Cold adapted KDO(2)-lipid (A) [extracellular space]
   Genes: CAR00161_1 and CAR00162_1 and CAR00163_1 and CAR01234_1 and CAR01235_1

54. Sedoheptulose 7-phosphate isomerase, EC 5.3.1.28
   Sedoheptulose 7-phosphate => D-Glycero-D-manno-heptose 7-phosphate  (cytosol)
   Genes: CAQ97136_1 or CAQ99454_1 or CAR00113_1

55. D-glycero-D-manno-heptose 7-phosphate kinase
   ATP + D-Glycero-D-manno-heptose 7-phosphate => ADP + D-Glycero-D-manno-heptose 1,7-bisphosphate + H+  (cytosol)
   Genes: CAR00013_1

56. D-glycero-D-manno-heptose 1,7-bisphosphate phosphatase
   D-Glycero-D-manno-heptose 1,7-bisphosphate + H2O => D-Glycero-D-manno-heptose 1-phosphate + Phosphate  (cytosol)
   Genes: CAQ97089_1

57. D-glycero-D-manno-hepose 1-phosphate adenyltransferase, EC 2.7.7.70
   ATP + D-Glycero-D-manno-heptose 1-phosphate + H+ => ADP-D-glycero-D-manno-heptose + Diphosphate  (cytosol)
   Genes: CAR00013_1

58. ADP-D-glycero-D-manno-heptose epimerase, EC 5.1.3.20
   ADP-D-glycero-D-manno-heptose => ADP-L-glycero-D-manno-heptose  (cytosol)
   Genes: CAR00588_1

59. UDP-glucuronate C-4'' decarboxylase, EC 1.1.1.305
   NAD+ + UDP-D-glucuronate => CO2 + NADH + UDP-4-keto-pyranose  (cytosol)
   Genes: CAQ99174_1

60. UDP-4''-ketopentose:UDP-4-amino-4-deoxy-L-arabinose aminotransferase, EC 2.6.1.87
   L-Glutamate + UDP-4-keto-pyranose <=> 2-Oxoglutarate + Uridine 5''-diphospho-{beta}-4-deoxy-4-amino-L-arabinose  (cytosol)
   Genes: CAQ99172_1

61. UDP-L-Ara4N formyltransferase, EC 2.1.2.13
   10-Formyltetrahydrofolate + Uridine 5''-diphospho-{beta}-4-deoxy-4-amino-L-arabinose => H+ + 5,6,7,8-Tetrahydrofolate + Uridine 5''-diphospho-{beta}-4-deoxy-4-formamido-L-arabinose  (cytosol)
   Genes: CAQ99174_1

Genes: CAR00161_1, CAR00162_1, CAR00163_1, CAR01234_1, CAR01235_1, CAR00588_1, CAQ97324_1, CAQ97819_1, CAQ99101_1, CAR00591_1, CAR00757_1, CAR00766_1, CAR00764_1, CAQ97953_1, CAQ98795_1, CAQ99286_1, CAR00598_1, CAR00596_1, CAQ99438_1, CAR00593_1, CAR00013_1, CAQ97089_1, CAQ99159_1, CAR00597_1, CAR00594_1, CAR00590_1, CAR00589_1, CAR00599_1, CAQ97823_1, CAR00160_1, CAQ98095_1, CAQ99176_1, CAQ97476_1, CAQ97069_1, CAR00600_1, CAR00503_1, CAR01089_1, CAQ97136_1, CAQ99454_1, CAR00113_1, CAQ97820_1, CAQ97066_1, CAQ98789_1, CAQ97068_1, CAQ97993_1, CAQ99174_1, CAQ99172_1, CAQ96985_1, CAQ99177_1, CAQ99178_1, CAQ99175_1, CAQ99173_1, CAQ97355_1, CAQ97398_1